One subsystem of KBase model GCF_000731315.1, a genome-scale metabolic model of Neorhizobium galegae bv. orientalis str. HAMBI 540: 5 reactions and 7 genes.
The model file names no subsystems; reactions are grouped by the subsystem or pathway that their identifiers have in BiGG, VMH, KEGG or MetaCyc, so a group may be only a fragment of its pathway.

1. 1D-myo-Inositol 1-phosphate phosphohydrolase, EC 3.1.3.25
   H2O + Inositol 1-phosphate => Phosphate + L-Inositol  (cytosol)
   Genes: RG540_RS30540 and RG540_RS15010 and RG540_RS22650
   KEGG R01185

2. 1D-myo-Inositol 4-phosphate phosphohydrolase, EC 3.1.3.25
   H2O + Inositol 4-phosphate => Phosphate + L-Inositol  (cytosol)
   Genes: RG540_RS30540 and RG540_RS15010 and RG540_RS22650
   KEGG R01186

3. 2,4,6/3,5-Pentahydroxycyclohexanone hydro-lyase, EC 4.2.1.44
   2-Inosose => H2O + DKDI  (cytosol)
   Genes: iolE [RG540_RS29670] and RG540_RS25500
   KEGG R02782

4. 3D-(3,5/4)-Trihydroxycyclohexane-1,2-dione acylhydrolase (decyclizing), EC 3.7.1.-, 3.7.1.22
   H2O + DKDI => H+ + 5-Deoxy glucuronic acid  (cytosol)
   Genes: iolD [RG540_RS29675]
   KEGG R08603

5. 5-Deoxy-glucuranate isomerase, EC 5.3.1.-
   5-Deoxy glucuronic acid <=> DKH  (cytosol)
   Genes: iolB [RG540_RS29665]
   KEGG R08503

Subsystem: Inositol phosphate metabolism